Fatty Acid Biosynthesis FASII in Vibrio cholerae O395
Subsystem of Vibrio cholerae O395 SEED model (ModelSEED/ProjectNotebooks), a genome-scale metabolic model of Vibrio cholerae O395. It holds 27 reactions and 14 genes.

- (R)-3-Hydroxydecanoyl-[acyl-carrier protein] ⇌ H2O + (2E)-Decenoyl-[acp] in the cytosol. (3R)-3-Hydroxybutanoyl-[acyl-carrier-protein] hydro-lyase (EC 2.3.1.85), encoded by peg.1807 or peg.2454.
- D-3-Hydroxyhexanoyl-[acp] ⇌ H2O + (2E)-Hexenoyl-[acp] in the cytosol. (3R)-3-Hydroxybutanoyl-[acyl-carrier-protein] hydro-lyase (EC 2.3.1.85), encoded by peg.1807 or peg.2454.
- NADP + (R)-3-Hydroxyoctanoyl-[acyl-carrier protein] ⇌ NADPH + H+ + 3-oxooctanoyl-acp in the cytosol. (3R)-3-Hydroxyoctanoyl-[acyl-carrier-protein]:NADP+ oxidoreductase (EC 1.1.1.100), encoded by peg.2256.
- HMA ⇌ H2O + (2E)-Tetradecenoyl-[acp] in the cytosol. (3R)-3-Hydroxypalmitoyl-[acyl-carrier-protein] hydro-lyase (EC 2.3.1.85), encoded by peg.1807 or peg.2454.
- (R)-3-Hydroxyoctanoyl-[acyl-carrier protein] ⇌ H2O + (2E)-Octenoyl-[acp] in the cytosol. (3R)-3-Hydroxybutanoyl-[acyl-carrier-protein] hydro-lyase (EC 2.3.1.85), encoded by peg.1807 or peg.2454.
- NADP + HMA ⇌ NADPH + H+ + 3-oxotetradecanoyl-acp in the cytosol. (3R)-3-Hydroxytetradecanoyl-[acyl-carrier-protein]:NADP+ (EC 1.1.1.100), encoded by peg.2256.
- NADP + D-3-Hydroxyhexanoyl-[acp] ⇌ NADPH + H+ + 3-Oxohexanoyl-[acp] in the cytosol. (3R)-3-Hydroxyhexanoyl-[acyl-carrier-protein]:NADP+ oxidoreductase (EC 1.1.1.100), encoded by peg.2256.
- NADP + (R)-3-Hydroxybutanoyl-[acyl-carrier protein] ⇌ NADPH + H+ + Acetoacetyl-ACP in the cytosol. (3R)-3-Hydroxybutanoyl-[acyl-carrier protein]:NADP+ oxidoreductase (EC 1.1.1.100), encoded by peg.2256.
- NADP + (R)-3-Hydroxydecanoyl-[acyl-carrier protein] ⇌ NADPH + H+ + 3-oxodecanoyl-acp in the cytosol. (3R)-3-Hydroxydecanoyl-[acyl-carrier-protein]:NADP+ oxidoreductase (EC 1.1.1.100), encoded by peg.2256.
- R-3-hydroxypalmitoyl-acyl-carrierprotein- ⇌ H2O + (2E)-Hexadecenoyl-[acp] in the cytosol. (3R)-3-Hydroxypalmitoyl-[acyl-carrier-protein] hydro-lyase (EC 2.3.1.85), encoded by peg.1807 or peg.2454.
- (R)-3-Hydroxybutanoyl-[acyl-carrier protein] ⇌ H2O + But-2-enoyl-[acyl-carrier protein] in the cytosol. (3R)-3-Hydroxybutanoyl-[acyl-carrier-protein] hydro-lyase (EC 4.2.1.58), encoded by peg.1807 or peg.2454.
- NADP + D-3-Hydroxydodecanoyl-[acp] ⇌ NADPH + H+ + 3-oxododecanoyl-acp in the cytosol. (3R)-3-Hydroxydodecanoyl-[acyl-carrier-protein]:NADP+ oxidoreductase (EC 1.1.1.100), encoded by peg.2256.
- D-3-Hydroxydodecanoyl-[acp] ⇌ H2O + (2E)-Dodecenoyl-[acp] in the cytosol. (3R)-3-Hydroxybutanoyl-[acyl-carrier-protein] hydro-lyase (EC 2.3.1.85), encoded by peg.1807 or peg.2454.
- NADP + R-3-hydroxypalmitoyl-acyl-carrierprotein- ⇌ NADPH + H+ + 3-oxohexadecanoyl-acp in the cytosol. (3R)-3-Hydroxypalmitoyl-[acyl-carrier-protein]:NADP+ oxidoreductase (EC 1.1.1.100), encoded by peg.2256.
- H+ + Decanoyl-ACP + Malonyl-acyl-carrierprotein- → CO2 + 3-oxododecanoyl-acp + ACP in the cytosol. Decanoyl-[acyl-carrier protein]:malonyl-[acyl-carrier-protein] (EC 2.3.1.41), encoded by (peg.2254 and peg.2258) or peg.2334.
- H2O + ACP ⇌ Phosphopantetheine + apo-ACP in the cytosol. [Acyl-carrier-protein] 4'-pantetheine-phosphohydrolase (EC 3.1.4.14), encoded by peg.616.
- CoA + apo-ACP ⇌ Adenosine 3-5-bisphosphate + ACP in the cytosol. CoA:apo-[acyl-carrier-protein] pantetheinephosphotransferase (EC 2.7.8.7), encoded by peg.2635.
- Acetyl-CoA + ACP ⇌ CoA + Acetyl-ACP in the cytosol. acetyl-CoA:[acyl-carrier-protein] S-acetyltransferase (EC 2.3.1.38), encoded by peg.2254 and peg.2258.
- H+ + Malonyl-acyl-carrierprotein- + Acetyl-ACP → CO2 + Acetoacetyl-ACP + ACP in the cytosol. Acyl-[acyl-carrier-protein]:malonyl-[acyl-carrier-protein] (EC 2.3.1.41), encoded by (peg.2254 and peg.2258) or peg.2334.
- Malonyl-CoA + ACP ⇌ CoA + Malonyl-acyl-carrierprotein- in the cytosol. malonyl-ACP:[acyl-carrier-protein] transferase (EC 2.3.1.0), encoded by peg.2257.
- H+ + Butyryl-ACP + Malonyl-acyl-carrierprotein- → CO2 + 3-Oxohexanoyl-[acp] + ACP in the cytosol. butyryl-[acyl-carrier protein]:malonyl-[acyl-carrier-protein] (EC 2.3.1.41), encoded by (peg.2254 and peg.2258) or peg.2334.
- H+ + Myristoyl-ACP + Malonyl-acyl-carrierprotein- → CO2 + 3-oxohexadecanoyl-acp + ACP in the cytosol. Tetradecanoyl-[acyl-carrier protein]:malonyl-[acyl-carrier-protein] (EC 2.3.1.41), encoded by (peg.2254 and peg.2258) or peg.2334.
- H+ + Hexanoyl-ACP + Malonyl-acyl-carrierprotein- → CO2 + 3-oxooctanoyl-acp + ACP in the cytosol. hexanoyl-[acyl-carrier protein]:malonyl-[acyl-carrier-protein] (EC 2.3.1.41), encoded by (peg.2254 and peg.2258) or peg.2334.
- H+ + Dodecanoyl-ACP + Malonyl-acyl-carrierprotein- → CO2 + 3-oxotetradecanoyl-acp + ACP in the cytosol. dodecanoyl-[acyl-carrier-protein]:malonyl-[acyl-carrier-protein] (EC 2.3.1.41), encoded by (peg.2254 and peg.2258) or peg.2334.
- H+ + Octanoyl-ACP + Malonyl-acyl-carrierprotein- → CO2 + 3-oxodecanoyl-acp + ACP in the cytosol. Octanoyl-[acyl-carrier protein]:malonyl-[acyl-carrier-protein] (EC 2.3.1.41), encoded by (peg.2254 and peg.2258) or peg.2334.
- Acetyl-CoA + Carboxybiotin-carboxyl-carrier protein ⇌ Malonyl-CoA + Holo-[carboxylase] in the cytosol. Acetyl-CoA:carbon-dioxide ligase (ADP-forming) (EC 6.4.1.2), encoded by peg.1304 and peg.2449.
- ATP + H2CO3 + Holo-[carboxylase] ⇌ ADP + Phosphate + H+ + Carboxybiotin-carboxyl-carrier protein in the cytosol. biotin-carboxyl-carrier-protein:carbon-dioxide ligase (ADP-forming) (EC 6.3.4.14), encoded by peg.3179 and peg.3180 and peg.3199.

Genes: peg.1807, peg.2454, peg.2256, peg.2254, peg.2258, peg.2334, peg.1304, peg.2449, peg.616, peg.2635, peg.3179, peg.3180, peg.3199, peg.2257